test.model (jplfaria/play): Pyrimidine metabolism
Organism: an organism or community that the file does not name
8 reactions and 5 genes.
The model file names no subsystems; reactions are grouped by the subsystem or pathway that their identifiers have in BiGG, VMH, KEGG or MetaCyc, so a group may be only a fragment of its pathway.

reaction | equation | compartment | EC | gene rule | PMID
ATP:deoxyuridine 5'-phosphotransferase | ATP + Deoxyuridine → ADP + H+ + dUMP | cytosol | 2.7.1.21 | MHM_RS00200 | -
ATP:dUMP phosphotransferase | ATP + H+ + dUMP ⇌ ADP + dUDP | cytosol | 2.7.4.9, 2.7.4.4 | MHM_RS01430 | -
UMP:diphosphate phospho-alpha-D-ribosyltransferase | Uracil + PRPP → PPi + H+ + UMP | cytosol | 2.4.2.9 | MHM_RS02760 | -
ATP:UMP phosphotransferase | ATP + H+ + UMP ⇌ ADP + UDP | cytosol | 2.7.4.14, 2.7.4.22, 2.7.4.4 | MHM_RS01430 | -
UTP:L-glutamine amido-ligase (ADP-forming) | H2O + ATP + L-Glutamine + UTP → ADP + Phosphate + L-Glutamate + CTP + 2 H+ | cytosol | 6.3.4.2 | MHM_RS00775 | -
UTP:ammonia ligase(ADP-forming) | ATP + NH3 + UTP → ADP + Phosphate + CTP + 2 H+ | cytosol | 6.3.4.2 | MHM_RS00775 | -
ATP:thymidine 5'-phosphotransferase | ATP + Thymidine → ADP + H+ + dTMP | cytosol | 2.7.1.21 | MHM_RS00200 | -
NADPH:oxidized-thioredoxin oxidoreductase | NADPH + H+ + trdox ⇌ NADP + trdrd | cytosol | 1.6.4.5, 1.8.1.9 | MHM_RS01310 | -